Pyruvate metabolism in an organism or community that the file does not name
Subsystem of JX_bin_27_pep (JianfengLiu1/Biohydrogen_GEMs_iMeta), a genome-scale metabolic model of an organism or community that the file does not name. It holds 6 reactions and 9 genes.
The model file names no subsystems; reactions are grouped by the subsystem or pathway that their identifiers have in BiGG, VMH, KEGG or MetaCyc, so a group may be only a fragment of its pathway.

1. Alcohol dehydrogenase (ethanol) (ALCD2x), EC 1.1.1.1, 1.1.1.71
   Ethanol + NAD+ ⇌ Acetaldehyde + H+ + NADH  (cytosol)
   Genes: JX_bin_27_GM001361

2. Aldose reductase (acetol) (ALR3)
   Acetol cytosol + H+ + NADPH → (S)-Propane-1,2-diol + NADP+  (cytosol)

3. Sodium transport out via ABC system (NAabcO), EC 3.6.3.15, 3.6.3.7
   ATP [cytosol] + H2O [cytosol] + Sodium [cytosol] → ADP [cytosol] + H+ [cytosol] + Sodium [extracellular space] + Phosphate [cytosol]
   Genes: JX_bin_27_GM000127 or (JX_bin_27_GM000861 and JX_bin_27_GM001110 and JX_bin_27_GM001111 and JX_bin_27_GM001112)

4. Oxaloacetate decarboxylase (OAADC), EC 1.1.1.38, 1.1.1.40, 4.1.1.3
   H+ + Oxaloacetate → CO2 + Pyruvate  (cytosol)
   Genes: JX_bin_27_GM000293

5. Pyruvate formate lyase (PFL), EC 2.3.1.54
   CoA + Pyruvate → Acetyl-CoA + Formate  (cytosol)
   Genes: JX_bin_27_GM000877 or (JX_bin_27_GM000518 and JX_bin_27_GM000877)

6. Oxaloacetate decarboxylase sodium pump (OAADCS)
   H+ [cytosol] + 2 Sodium [cytosol] + Oxaloacetate [cytosol] → CO2 [cytosol] + 2 Sodium [periplasm] + Pyruvate [cytosol]
   Genes: JX_bin_27_GM000293